One subsystem of iML1515_standlized (Lactobacillus_reuteri_MM41A_GEM), a genome-scale metabolic model of Escherichia coli str. K-12 substr. MG1655: 248 reactions and 26 genes (part 2 of 2).
The model file names no subsystems; reactions are grouped by the subsystem or pathway that their identifiers have in BiGG, VMH, KEGG or MetaCyc, so a group may be only a fragment of its pathway.

- H2O + Phosphatidylethanolamine (dihexadec-9enoyl, n-C16:1) → 2-Acyl-sn-glycero-3-phosphoethanolamine (n-C16:1) + H+ + Hexadecenoate (n-C16:1) in the periplasm. Phospholipase A1 (phosphatidylethanolamine, n-C16:1) (periplasm), encoded by pldA [b3821].
- H2O + Phosphatidylethanolamine (didodecanoyl, n-C12:0) → 2-Acyl-sn-glycero-3-phosphoethanolamine (n-C12:0) + Dodecanoate (n-C12:0) + H+ in the periplasm. Phospholipase A1 (phosphatidylethanolamine, n-C12:0) (periplasm), encoded by pldA [b3821].
- H2O + Phosphatidylethanolamine (dioctadec-11-enoyl, n-C18:1) → 2-Acyl-sn-glycero-3-phosphoethanolamine (n-C18:1) + H+ + Octadecenoate (n-C18:1) in the periplasm. Phospholipase A1 (phosphatidylethanolamine, n-C18:1) (periplasm), encoded by pldA [b3821].
- Applipoprotein + Phosphatidylethanolamine (dihexadecanoyl, n-C16:0) → 2-Acyl-sn-glycero-3-phosphoethanolamine (n-C16:0) + Lipoprotein in the periplasm. Apolipoprotein N-acyltransferase (phosphatidylethanolamine, periplasm), encoded by lpp [b1677] and lnt [b0657].
- H2O + Phosphatidylglycerophosphate (ditetradecanoyl, n-C14:0) → Phosphatidylglycerol (ditetradecanoyl, n-C14:0) + Phosphate in the periplasm. Phosphatidylglycerol phosphate phosphatase (periplasm, n-C14:0), encoded by pgpA [b0418] or pgpB [b1278].
- H2O + Phosphatidylglycerol (ditetradecanoyl, n-C14:0) → 2-Acyl-sn-glycero-3-phosphoglycerol (n-C14:0) + H+ + Tetradecanoate (n-C14:0) in the periplasm. Phospholipase A1 (phosphatidylglycerol, n-C14:0) (periplasm), encoded by pldA [b3821].
- H2O + Phosphatidylglycerol (ditetradecanoyl, n-C14:0) → 1-Acyl-sn-glycero-3-phosphoglycerol (n-C14:0) + H+ + Tetradecanoate (n-C14:0) in the periplasm. Phospholipase A2 (phosphatidylglycerol, n-C14:0) (periplasm), encoded by pldA [b3821].
- 1-Acyl-sn-glycero-3-phosphoglycerol (n-C14:0) + H2O → Glycerophosphoglycerol + H+ + Tetradecanoate (n-C14:0) in the periplasm. Lysophospholipase L1 (2-acylglycerophosphoglycerol, n-C14:0) (periplasm), encoded by tesA [b0494].
- Glycerophosphoglycerol + H2O → Glycerol 3-phosphate + Glycerol + H+ in the periplasm. Glycerophosphodiester phosphodiesterase (Glycerophosphoglycerol) (EC 3.1.4.46), encoded by glpQ [b2239].
- 2 Phosphatidylglycerol (dioctadecanoyl, n-C18:0) ⇌ Cardiolipin (tetraoctadecanoyl, n-C18:0) + Glycerol in the periplasm. Cardiolipin synthase (periplasmic, n-C18:0), encoded by clsA [b1249] or clsB [b0789].
- Cardiolipin (tetraoctadecanoyl, n-C18:0) + H2O → H+ + 1,2-dioctadecanoyl-sn-glycerol 3-phosphate + Phosphatidylglycerol (dioctadecanoyl, n-C18:0) in the periplasm. Cardiolipin hydrolase (periplasm, n-C18:0), no gene assigned.
- H2O + 1,2-dioctadecanoyl-sn-glycerol 3-phosphate → 1,2-Diacyl-sn-glycerol (dioctadecanoyl, n-C18:0) + Phosphate in the periplasm. Phosphatidate phosphatase (periplasmic, n-C18:0), encoded by pgpB [b1278].
- H2O + 1,2-dioctadecanoyl-sn-glycerol 3-phosphate → 1-octadecanoyl-sn-glycerol 3-phosphate + H+ + Octadecanoate (n-C18:0) in the periplasm. Phospholipase A2 (phosphatidate, n-C18:0) (periplasm) (EC 3.1.1.4), encoded by pldA [b3821].
- 1-octadecanoyl-sn-glycerol 3-phosphate + H2O → Glycerol 3-phosphate + H+ + Octadecanoate (n-C18:0) in the periplasm. Lysophospholipase L1 (2-acylglycerophosphotidate, n-C18:0) (periplasm) (EC 3.1.1.5), encoded by tesA [b0494].
- H2O + 1,2-dioctadecanoyl-sn-glycerol 3-phosphate → 2-octadecanoyl-sn-glycerol 3-phosphate + Octadecanoate (n-C18:0) in the periplasm. Phospholipase A1 (phosphatidate, n-C18:0) (periplasm) (EC 3.1.1.32), encoded by pldA [b3821].
- H2O + Phosphatidylglycerol (dioctadecanoyl, n-C18:0) → 2-Acyl-sn-glycero-3-phosphoglycerol (n-C18:0) + H+ + Octadecanoate (n-C18:0) in the periplasm. Phospholipase A1 (phosphatidylglycerol, n-C18:0) (periplasm), encoded by pldA [b3821].
- H2O + Phosphatidylglycerol (dioctadecanoyl, n-C18:0) → 1-Acyl-sn-glycero-3-phosphoglycerol (n-C18:0) + H+ + Octadecanoate (n-C18:0) in the periplasm. Phospholipase A2 (phosphatidylglycerol, n-C18:0) (periplasm), encoded by pldA [b3821].
- 1-Acyl-sn-glycero-3-phosphoglycerol (n-C18:0) + H2O → Glycerophosphoglycerol + H+ + Octadecanoate (n-C18:0) in the periplasm. Lysophospholipase L1 (2-acylglycerophosphoglycerol, n-C18:0) (periplasm), encoded by tesA [b0494].
- 2 Phosphatidylglycerol (dioctadec-11-enoyl, n-C18:1) ⇌ Cardiolipin (tetraoctadec-11-enoyl, n-C18:1) + Glycerol in the periplasm. Cardiolipin synthase (periplasmic, n-C18:1), encoded by clsA [b1249] or clsB [b0789].
- Cardiolipin (tetraoctadec-11-enoyl, n-C18:1) + H2O → H+ + 1,2-dioctadec-11-enoyl-sn-glycerol 3-phosphate + Phosphatidylglycerol (dioctadec-11-enoyl, n-C18:1) in the periplasm. Cardiolipin hydrolase (periplasm, n-C18:1), no gene assigned.
- H2O + 1,2-dioctadec-11-enoyl-sn-glycerol 3-phosphate → 2-octadec-11-enoyl-sn-glycerol 3-phosphate + Octadecenoate (n-C18:1) in the periplasm. Phospholipase A1 (phosphatidate, n-C18:1) (periplasm), encoded by pldA [b3821].
- H2O + 1,2-dioctadec-11-enoyl-sn-glycerol 3-phosphate → 1-octadec-11-enoyl-sn-glycerol 3-phosphate + H+ + Octadecenoate (n-C18:1) in the periplasm. Phospholipase A2 (phosphatidate, n-C18:1) (periplasm), encoded by pldA [b3821].
- 1-octadec-11-enoyl-sn-glycerol 3-phosphate + H2O → Glycerol 3-phosphate + H+ + Octadecenoate (n-C18:1) in the periplasm. Lysophospholipase L1 (2-acylglycerophosphotidate, n-C18:1) (periplasm), encoded by tesA [b0494].
- H2O + 1,2-dioctadec-11-enoyl-sn-glycerol 3-phosphate → 1,2-Diacyl-sn-glycerol (dioctadec-11-enoyl, n-C18:1) + Phosphate in the periplasm. Phosphatidate phosphatase (periplasmic, n-C18:1), encoded by pgpB [b1278].
- H2O + Phosphatidylglycerol (dioctadec-11-enoyl, n-C18:1) → 2-Acyl-sn-glycero-3-phosphoglycerol (n-C18:1) + H+ + Octadecenoate (n-C18:1) in the periplasm. Phospholipase A1 (phosphatidylglycerol, n-C18:1) (periplasm), encoded by pldA [b3821].
- H2O + Phosphatidylglycerol (dioctadec-11-enoyl, n-C18:1) → 1-Acyl-sn-glycero-3-phosphoglycerol (n-C18:1) + H+ + Octadecenoate (n-C18:1) in the periplasm. Phospholipase A2 (phosphatidylglycerol, n-C18:1) (periplasm), encoded by pldA [b3821].
- 1-Acyl-sn-glycero-3-phosphoglycerol (n-C18:1) + H2O → Glycerophosphoglycerol + H+ + Octadecenoate (n-C18:1) in the periplasm. Lysophospholipase L1 (2-acylglycerophosphoglycerol, n-C18:1) (periplasm), encoded by tesA [b0494].
- 2 Phosphatidylglycerol (didodecanoyl, n-C12:0) ⇌ Cardiolipin (tetradodecanoyl, n-C12:0) + Glycerol in the periplasm. Cardiolipin synthase (periplasmic, n-C12:0), encoded by clsB [b0789] or clsA [b1249].
- Cardiolipin (tetradodecanoyl, n-C12:0) + H2O → H+ + 1,2-didodecanoyl-sn-glycerol 3-phosphate + Phosphatidylglycerol (didodecanoyl, n-C12:0) in the periplasm. Cardiolipin hydrolase (periplasm, n-C12:0), no gene assigned.
- H2O + 1,2-didodecanoyl-sn-glycerol 3-phosphate → 1,2-Diacyl-sn-glycerol (didodecanoyl, n-C12:0) + Phosphate in the periplasm. Phosphatidate phosphatase (periplasmic, n-C12:0), encoded by pgpB [b1278].
- H2O + 1,2-didodecanoyl-sn-glycerol 3-phosphate → 1-dodecanoyl-sn-glycerol 3-phosphate + Dodecanoate (n-C12:0) + H+ in the periplasm. Phospholipase A2 (phosphatidate, n-C12:0) (periplasm) (EC 3.1.1.4), encoded by pldA [b3821].
- 1-dodecanoyl-sn-glycerol 3-phosphate + H2O → Dodecanoate (n-C12:0) + Glycerol 3-phosphate + H+ in the periplasm. Lysophospholipase L1 (2-acylglycerophosphotidate, n-C12:0) (periplasm) (EC 3.1.1.5), encoded by tesA [b0494].
- H2O + 1,2-didodecanoyl-sn-glycerol 3-phosphate → 2-dodecanoyl-sn-glycerol 3-phosphate + Dodecanoate (n-C12:0) in the periplasm. Phospholipase A1 (phosphatidate, n-C12:0) (periplasm) (EC 3.1.1.32), encoded by pldA [b3821].
- H2O + Phosphatidylglycerol (didodecanoyl, n-C12:0) → 2-Acyl-sn-glycero-3-phosphoglycerol (n-C12:0) + Dodecanoate (n-C12:0) + H+ in the periplasm. Phospholipase A1 (phosphatidylglycerol, n-C12:0) (periplasm), encoded by pldA [b3821].
- H2O + Phosphatidylglycerol (didodecanoyl, n-C12:0) → 1-Acyl-sn-glycero-3-phosphoglycerol (n-C12:0) + Dodecanoate (n-C12:0) + H+ in the periplasm. Phospholipase A2 (phosphatidylglycerol, n-C12:0) (periplasm), encoded by pldA [b3821].
- 1-Acyl-sn-glycero-3-phosphoglycerol (n-C12:0) + H2O → Dodecanoate (n-C12:0) + Glycerophosphoglycerol + H+ in the periplasm. Lysophospholipase L1 (2-acylglycerophosphoglycerol, n-C12:0) (periplasm), encoded by tesA [b0494].
- 2 Phosphatidylglycerol (dihexadecanoyl, n-C16:0) ⇌ Cardiolipin (tetrahexadecanoyl, n-C16:0) + Glycerol in the periplasm. Cardiolipin synthase (periplasmic, n-C16:0), encoded by clsB [b0789] or clsA [b1249].
- Cardiolipin (tetrahexadecanoyl, n-C16:0) + H2O → H+ + 1,2-dihexadecanoyl-sn-glycerol 3-phosphate + Phosphatidylglycerol (dihexadecanoyl, n-C16:0) in the periplasm. Cardiolipin hydrolase (periplasm, n-C16:0), no gene assigned.
- H2O + 1,2-dihexadecanoyl-sn-glycerol 3-phosphate → 1,2-Diacyl-sn-glycerol (dihexadecanoyl, n-C16:0) + Phosphate in the periplasm. Phosphatidate phosphatase (periplasmic, n-C16:0) (EC 3.1.3.4), encoded by pgpB [b1278].
- H2O + 1,2-dihexadecanoyl-sn-glycerol 3-phosphate → 1-hexadecanoyl-sn-glycerol 3-phosphate + H+ + Hexadecanoate (n-C16:0) in the periplasm. Phospholipase A2 (phosphatidate, n-C16:0) (periplasm) (EC 3.1.1.4), encoded by pldA [b3821].
- 1-hexadecanoyl-sn-glycerol 3-phosphate + H2O → Glycerol 3-phosphate + H+ + Hexadecanoate (n-C16:0) in the periplasm. Lysophospholipase L1 (2-acylglycerophosphotidate, n-C16:0) (periplasm) (EC 3.1.1.5), encoded by tesA [b0494].
- H2O + 1,2-dihexadecanoyl-sn-glycerol 3-phosphate → 2-hexadecanoyl-sn-glycerol 3-phosphate + Hexadecanoate (n-C16:0) in the periplasm. Phospholipase A1 (phosphatidate, n-C16:0) (periplasm) (EC 3.1.1.32), encoded by pldA [b3821].
- Applipoprotein + Phosphatidylglycerol (dihexadecanoyl, n-C16:0) → 2-Acyl-sn-glycero-3-phosphoglycerol (n-C16:0) + Lipoprotein in the periplasm. Apolipoprotein N-acyltransferase (phosphatidylglycerol, periplasm), encoded by lpp [b1677] and lnt [b0657].
- H2O + Phosphatidylglycerol (dihexadecanoyl, n-C16:0) → 1-Acyl-sn-glycero-3-phosphoglycerol (n-C16:0) + H+ + Hexadecanoate (n-C16:0) in the periplasm. Phospholipase A2 (phosphatidylglycerol, n-C16:0) (periplasm), encoded by pldA [b3821].
- 1-Acyl-sn-glycero-3-phosphoglycerol (n-C16:0) + H2O → Glycerophosphoglycerol + H+ + Hexadecanoate (n-C16:0) in the periplasm. Lysophospholipase L1 (2-acylglycerophosphoglycerol, n-C16:0) (periplasm), encoded by tesA [b0494].
- H2O + Phosphatidylglycerol (dihexadecanoyl, n-C16:0) → 2-Acyl-sn-glycero-3-phosphoglycerol (n-C16:0) + H+ + Hexadecanoate (n-C16:0) in the periplasm. Phospholipase A1 (phosphatidylglycerol, n-C16:0) (periplasm), encoded by pldA [b3821].
- 2 Phosphatidylglycerol (dihexadec-9-enoyl, n-C16:1) ⇌ Cardiolipin (tetrahexadec-9-enoyl, n-C16:1) + Glycerol in the periplasm. Cardiolipin synthase (periplasmic, n-C16:1), encoded by clsA [b1249] or clsB [b0789].
- Cardiolipin (tetrahexadec-9-enoyl, n-C16:1) + H2O → H+ + 1,2-dihexadec-9-enoyl-sn-glycerol 3-phosphate + Phosphatidylglycerol (dihexadec-9-enoyl, n-C16:1) in the periplasm. Cardiolipin hydrolase (periplasm, n-C16:1), no gene assigned.
- H2O + 1,2-dihexadec-9-enoyl-sn-glycerol 3-phosphate → 1,2-Diacyl-sn-glycerol (dihexadec-9-enoyl, n-C16:1) + Phosphate in the periplasm. Phosphatidate phosphatase (periplasmic, n-C16:1), encoded by pgpB [b1278].
- H2O + 1,2-dihexadec-9-enoyl-sn-glycerol 3-phosphate → 1-hexadec-9-enoyl-sn-glycerol 3-phosphate + H+ + Hexadecenoate (n-C16:1) in the periplasm. Phospholipase A2 (phosphatidate, n-C16:1) (periplasm), encoded by pldA [b3821].
- 1-hexadec-9-enoyl-sn-glycerol 3-phosphate + H2O → Glycerol 3-phosphate + H+ + Hexadecenoate (n-C16:1) in the periplasm. Lysophospholipase L1 (2-acylglycerophosphotidate, n-C16:1) (periplasm), encoded by tesA [b0494].
- H2O + 1,2-dihexadec-9-enoyl-sn-glycerol 3-phosphate → 2-hexadec-9-enoyl-sn-glycerol 3-phosphate + Hexadecenoate (n-C16:1) in the periplasm. Phospholipase A1 (phosphatidate, n-C16:1) (periplasm), encoded by pldA [b3821].
- H2O + Phosphatidylglycerol (dihexadec-9-enoyl, n-C16:1) → 2-Acyl-sn-glycero-3-phosphoglycerol (n-C16:1) + H+ + Hexadecenoate (n-C16:1) in the periplasm. Phospholipase A1 (phosphatidylglycerol, n-C16:1) (periplasm), encoded by pldA [b3821].
- H2O + Phosphatidylglycerol (dihexadec-9-enoyl, n-C16:1) → 1-Acyl-sn-glycero-3-phosphoglycerol (n-C16:1) + H+ + Hexadecenoate (n-C16:1) in the periplasm. Phospholipase A2 (phosphatidylglycerol, n-C16:1) (periplasm), encoded by pldA [b3821].
- 1-Acyl-sn-glycero-3-phosphoglycerol (n-C16:1) + H2O → Glycerophosphoglycerol + H+ + Hexadecenoate (n-C16:1) in the periplasm. Lysophospholipase L1 (2-acylglycerophosphoglycerol, n-C16:1) (periplasm), encoded by tesA [b0494].
- 2 Phosphatidylglycerol (ditetradecanoyl, n-C14:0) ⇌ Cardiolipin (tetratetradecanoyl, n-C14:0) + Glycerol in the periplasm. Cardiolipin synthase (periplasmic, n-C14:0), encoded by clsA [b1249] or clsB [b0789].
- Cardiolipin (tetratetradecanoyl, n-C14:0) + H2O → H+ + 1,2-ditetradecanoyl-sn-glycerol 3-phosphate + Phosphatidylglycerol (ditetradecanoyl, n-C14:0) in the periplasm. Cardiolipin hydrolase (periplasm, n-C14:0), no gene assigned.
- H2O + 1,2-ditetradecanoyl-sn-glycerol 3-phosphate → 1,2-Diacyl-sn-glycerol (ditetradecanoyl, n-C14:0) + Phosphate in the periplasm. Phosphatidate phosphatase (periplasmic, n-C14:0), encoded by pgpB [b1278].
- H2O + 1,2-ditetradecanoyl-sn-glycerol 3-phosphate → 1-tetradecanoyl-sn-glycerol 3-phosphate + H+ + Tetradecanoate (n-C14:0) in the periplasm. Phospholipase A2 (phosphatidate, n-C14:0) (periplasm) (EC 3.1.1.4), encoded by pldA [b3821].
- 1-tetradecanoyl-sn-glycerol 3-phosphate + H2O → Glycerol 3-phosphate + H+ + Tetradecanoate (n-C14:0) in the periplasm. Lysophospholipase L1 (2-acylglycerophosphotidate, n-C14:0) (periplasm) (EC 3.1.1.5), encoded by tesA [b0494].
- H2O + 1,2-ditetradecanoyl-sn-glycerol 3-phosphate → 2-tetradecanoyl-sn-glycerol 3-phosphate + Tetradecanoate (n-C14:0) in the periplasm. Phospholipase A1 (phosphatidate, n-C14:0) (periplasm) (EC 3.1.1.32), encoded by pldA [b3821].
- 2 Phosphatidylglycerol (ditetradec-7-enoyl, n-C14:1) ⇌ Cardiolipin (tetratetradec-7-enoyl, n-C14:1) + Glycerol in the periplasm. Cardiolipin synthase (periplasmic, n-C14:1), encoded by clsA [b1249] or clsB [b0789].
- Cardiolipin (tetratetradec-7-enoyl, n-C14:1) + H2O → H+ + 1,2-ditetradec-7-enoyl-sn-glycerol 3-phosphate + Phosphatidylglycerol (ditetradec-7-enoyl, n-C14:1) in the periplasm. Cardiolipin hydrolase (periplasm, n-C14:1), no gene assigned.
- H2O + 1,2-ditetradec-7-enoyl-sn-glycerol 3-phosphate → 1,2-Diacyl-sn-glycerol (ditetradec-7-enoyl, n-C14:1) + Phosphate in the periplasm. Phosphatidate phosphatase (periplasmic, n-C14:1), encoded by pgpB [b1278].
- H2O + 1,2-ditetradec-7-enoyl-sn-glycerol 3-phosphate → 1-tetradec-7-enoyl-sn-glycerol 3-phosphate + H+ + Tetradecenoate (n-C14:1) in the periplasm. Phospholipase A2 (phosphatidate, n-C14:1) (periplasm) (EC 3.1.1.4), encoded by pldA [b3821].
- 1-tetradec-7-enoyl-sn-glycerol 3-phosphate + H2O → Glycerol 3-phosphate + H+ + Tetradecenoate (n-C14:1) in the periplasm. Lysophospholipase L1 (2-acylglycerophosphotidate, n-C14:1) (periplasm) (EC 3.1.1.5), encoded by tesA [b0494].
- H2O + 1,2-ditetradec-7-enoyl-sn-glycerol 3-phosphate → 2-tetradec-7-enoyl-sn-glycerol 3-phosphate + Tetradecenoate (n-C14:1) in the periplasm. Phospholipase A1 (phosphatidate, n-C14:1) (periplasm) (EC 3.1.1.32), encoded by pldA [b3821].
- H2O + Phosphatidylglycerol (ditetradec-7-enoyl, n-C14:1) → 2-Acyl-sn-glycero-3-phosphoglycerol (n-C14:1) + H+ + Tetradecenoate (n-C14:1) in the periplasm. Phospholipase A1 (phosphatidylglycerol, n-C14:1) (periplasm), encoded by pldA [b3821].
- H2O + Phosphatidylglycerol (ditetradec-7-enoyl, n-C14:1) → 1-Acyl-sn-glycero-3-phosphoglycerol (n-C14:1) + H+ + Tetradecenoate (n-C14:1) in the periplasm. Phospholipase A2 (phosphatidylglycerol, n-C14:1) (periplasm), encoded by pldA [b3821].
- 1-Acyl-sn-glycero-3-phosphoglycerol (n-C14:1) + H2O → Glycerophosphoglycerol + H+ + Tetradecenoate (n-C14:1) in the periplasm. Lysophospholipase L1 (2-acylglycerophosphoglycerol, n-C14:1) (periplasm), encoded by tesA [b0494].
- H2O + Phosphatidylglycerophosphate (ditetradec-7-enoyl, n-C14:1) → Phosphatidylglycerol (ditetradec-7-enoyl, n-C14:1) + Phosphate in the periplasm. Phosphatidylglycerol phosphate phosphatase (periplasm, n-C14:1), encoded by pgpA [b0418] or pgpB [b1278].
- H2O + Phosphatidylglycerophosphate (dihexadecanoyl, n-C16:0) → Phosphatidylglycerol (dihexadecanoyl, n-C16:0) + Phosphate in the periplasm. Phosphatidylglycerol phosphate phosphatase (periplasm, n-C16:0) (EC 3.1.3.27), encoded by pgpA [b0418] or pgpB [b1278].
- H2O + Phosphatidylglycerophosphate (dioctadecanoyl, n-C18:0) → Phosphatidylglycerol (dioctadecanoyl, n-C18:0) + Phosphate in the periplasm. Phosphatidylglycerol phosphate phosphatase (periplasm, n-C18:0) (EC 3.1.3.27), encoded by pgpA [b0418] or pgpB [b1278].
- H2O + Phosphatidylethanolamine (dioctadecanoyl, n-C18:0) → 2-Acyl-sn-glycero-3-phosphoethanolamine (n-C18:0) + H+ + Octadecanoate (n-C18:0) in the periplasm. Phospholipase A1 (phosphatidylethanolamine, n-C18:0) (periplasm) (EC 3.1.1.32), encoded by pldA [b3821].
- Glycerophosphoserine + H2O → Glycerol 3-phosphate + H+ + L-Serine in the cytosol. Glycerophosphodiester phosphodiesterase (Glycerophosphoserine) (EC 3.1.4.46), encoded by ugpQ [b3449].
- 2-tetradec-7-enoyl-sn-glycerol 3-phosphate + H2O → Glycerol 3-phosphate + 2 H+ + Tetradecenoate (n-C14:1) in the cytosol. Lysophospholipase L2 (2-acylglycerophosphotidate, n-C14:1) (EC 3.1.1.5), encoded by pldB [b3825].
- H2O + Phosphatidylethanolamine (ditetradecanoyl, n-C14:0) → 1-Acyl-sn-glycero-3-phosphoethanolamine (n-C14:0) + H+ + Tetradecanoate (n-C14:0) in the periplasm. Phospholipase A2 (phosphatidylethanolamine, n-C14:0) (periplasm), encoded by pldA [b3821].
- 1-Acyl-sn-glycero-3-phosphoethanolamine (n-C14:0) + H2O → Sn-Glycero-3-phosphoethanolamine + H+ + Tetradecanoate (n-C14:0) in the periplasm. Lysophospholipase L1 (2-acylglycerophosphoethanolamine, n-C14:0) (periplasm), encoded by tesA [b0494].
- Sn-Glycero-3-phosphoethanolamine + H2O → Ethanolamine + Glycerol 3-phosphate + H+ in the periplasm. Glycerophosphodiester phosphodiesterase (Glycerophosphoethanolamine) (EC 3.1.4.2, 3.1.4.46), encoded by glpQ [b2239].
- H2O + Phosphatidylethanolamine (dihexadecanoyl, n-C16:0) → 1-Acyl-sn-glycero-3-phosphoethanolamine (n-C16:0) + H+ + Hexadecanoate (n-C16:0) in the periplasm. Phospholipase A2 (phosphatidylethanolamine, n-C16:0) (periplasm), encoded by pldA [b3821].
- 1-Acyl-sn-glycero-3-phosphoethanolamine (n-C16:0) + H2O → Sn-Glycero-3-phosphoethanolamine + H+ + Hexadecanoate (n-C16:0) in the periplasm. Lysophospholipase L1 (2-acylglycerophosphoethanolamine, n-C16:0) (periplasm), encoded by tesA [b0494].
- Acetol cytosol + H+ + NADH → (R)-Propane-1,2-diol + NAD+ in the cytosol. Aldose reductase (acetol), encoded by gldA [b3945].
- H2O + Phosphatidylethanolamine (ditetradec-7-enoyl, n-C14:1) → 1-Acyl-sn-glycero-3-phosphoethanolamine (n-C14:1) + H+ + Tetradecenoate (n-C14:1) in the periplasm. Phospholipase A2 (phosphatidylethanolamine, n-C14:1) (periplasm), encoded by pldA [b3821].
- 1-Acyl-sn-glycero-3-phosphoethanolamine (n-C14:1) + H2O → Sn-Glycero-3-phosphoethanolamine + H+ + Tetradecenoate (n-C14:1) in the periplasm. Lysophospholipase L1 (2-acylglycerophosphoethanolamine, n-C14:1) (periplasm), encoded by tesA [b0494].
- H2O + Phosphatidylethanolamine (dioctadec-11-enoyl, n-C18:1) → 1-Acyl-sn-glycero-3-phosphoethanolamine (n-C18:1) + H+ + Octadecenoate (n-C18:1) in the periplasm. Phospholipase A2 (phosphatidylethanolamine, n-C18:1) (periplasm), encoded by pldA [b3821].
- 1-Acyl-sn-glycero-3-phosphoethanolamine (n-C18:1) + H2O → Sn-Glycero-3-phosphoethanolamine + H+ + Octadecenoate (n-C18:1) in the periplasm. Lysophospholipase L1 (2-acylglycerophosphoethanolamine, n-C18:1) (periplasm), encoded by tesA [b0494].
- H2O + Phosphatidylglycerophosphate (didodecanoyl, n-C12:0) → Phosphatidylglycerol (didodecanoyl, n-C12:0) + Phosphate in the periplasm. Phosphatidylglycerol phosphate phosphatase (periplasm, n-C14:0) (EC 3.1.3.27), encoded by pgpA [b0418] or pgpB [b1278].
- H2O + Phosphatidylglycerophosphate (dioctadec-11-enoyl, n-C18:1) → Phosphatidylglycerol (dioctadec-11-enoyl, n-C18:1) + Phosphate in the periplasm. Phosphatidylglycerol phosphate phosphatase (periplasm, n-C18:1) (EC 3.1.3.27), encoded by pgpA [b0418] or pgpB [b1278].
- H2O + Phosphatidylethanolamine (ditetradec-7-enoyl, n-C14:1) → 2-Acyl-sn-glycero-3-phosphoethanolamine (n-C14:1) + H+ + Tetradecenoate (n-C14:1) in the periplasm. Phospholipase A1 (phosphatidylethanolamine, n-C14:1) (periplasm), encoded by pldA [b3821].
- 2-Acyl-sn-glycero-3-phosphoethanolamine (n-C16:0) + H2O → Sn-Glycero-3-phosphoethanolamine + H+ + Hexadecanoate (n-C16:0) in the cytosol. Lysophospholipase L2 (2-acylglycerophosphoethanolamine, n-C16:0) (EC 3.1.1.5), encoded by pldB [b3825].
- 2-Acyl-sn-glycero-3-phosphoethanolamine (n-C16:0) + ATP + Hexadecanoate (n-C16:0) → AMP + Phosphatidylethanolamine (dihexadecanoyl, n-C16:0) + Diphosphate in the cytosol. 2-acyl-glycerophospho-ethanolamine acyltransferase (n-C16:0) (EC 2.3.1.40), encoded by aas [b2836].
- 2-Acyl-sn-glycero-3-phosphoglycerol (n-C16:0) + ATP + Hexadecanoate (n-C16:0) → AMP + Phosphatidylglycerol (dihexadecanoyl, n-C16:0) + Diphosphate in the cytosol. 2-acyl-glycerophospho-glycerol acyltransferase (n-C16:0), encoded by aas [b2836].
- 2-Acyl-sn-glycero-3-phosphoglycerol (n-C14:0) + H2O → Glycerophosphoglycerol + H+ + Tetradecanoate (n-C14:0) in the cytosol. Lysophospholipase L2 (2-acylglycerophosphoglycerol, n-C14:0), encoded by pldB [b3825].
- 2-Acyl-sn-glycero-3-phosphoglycerol (n-C16:0) + H2O → Glycerophosphoglycerol + H+ + Hexadecanoate (n-C16:0) in the cytosol. Lysophospholipase L2 (2-acylglycerophosphoglycerol, n-C16:0), encoded by pldB [b3825].
- 2-Acyl-sn-glycero-3-phosphoglycerol (n-C12:0) + H2O → Dodecanoate (n-C12:0) + Glycerophosphoglycerol + H+ in the cytosol. Lysophospholipase L2 (2-acylglycerophosphoglycerol, n-C12:0), encoded by pldB [b3825].
- 2-Acyl-sn-glycero-3-phosphoethanolamine (n-C12:0) + ATP + Dodecanoate (n-C12:0) → AMP + Phosphatidylethanolamine (didodecanoyl, n-C12:0) + Diphosphate in the cytosol. 2-acyl-glycerophospho-ethanolamine acyltransferase (n-C12:0), encoded by aas [b2836].
- 2-Acyl-sn-glycero-3-phosphoglycerol (n-C12:0) + ATP + Dodecanoate (n-C12:0) → AMP + Phosphatidylglycerol (didodecanoyl, n-C12:0) + Diphosphate in the cytosol. 2-acyl-glycerophospho-glycerol acyltransferase (n-C12:0), encoded by aas [b2836].
- H2O + Phosphatidylglycerophosphate (dihexadec-9-enoyl, n-C16:1) → Phosphatidylglycerol (dihexadec-9-enoyl, n-C16:1) + Phosphate in the periplasm. Phosphatidylglycerol phosphate phosphatase (periplasm, n-C16:1) (EC 3.1.3.27), encoded by pgpA [b0418] or pgpB [b1278].
- 2-Acyl-sn-glycero-3-phosphoethanolamine (n-C12:0) + H2O → Dodecanoate (n-C12:0) + Sn-Glycero-3-phosphoethanolamine + H+ in the cytosol. Lysophospholipase L2 (2-acylglycerophosphoethanolamine, n-C12:0), encoded by pldB [b3825].
- H2O + Phosphatidylethanolamine (didodecanoyl, n-C12:0) → 1-Acyl-sn-glycero-3-phosphoethanolamine (n-C12:0) + Dodecanoate (n-C12:0) + H+ in the periplasm. Phospholipase A2 (phosphatidylethanolamine, n-C12:0) (periplasm), encoded by pldA [b3821].
- 1-Acyl-sn-glycero-3-phosphoethanolamine (n-C12:0) + H2O → Dodecanoate (n-C12:0) + Sn-Glycero-3-phosphoethanolamine + H+ in the periplasm. Lysophospholipase L1 (2-acylglycerophosphoethanolamine, n-C12:0) (periplasm), encoded by tesA [b0494].
- 2-tetradecanoyl-sn-glycerol 3-phosphate + H2O → Glycerol 3-phosphate + 2 H+ + Tetradecanoate (n-C14:0) in the cytosol. Lysophospholipase L2 (2-acylglycerophosphotidate, n-C14:0) (EC 3.1.1.5), encoded by pldB [b3825].
- 2-hexadecanoyl-sn-glycerol 3-phosphate + H2O → Glycerol 3-phosphate + 2 H+ + Hexadecanoate (n-C16:0) in the cytosol. Lysophospholipase L2 (2-acylglycerophosphotidate, n-C16:0) (EC 3.1.1.5), encoded by pldB [b3825].
- 2-hexadec-9-enoyl-sn-glycerol 3-phosphate + H2O → Glycerol 3-phosphate + 2 H+ + Hexadecenoate (n-C16:1) in the cytosol. Lysophospholipase L2 (2-acylglycerophosphotidate, n-C16:1), encoded by pldB [b3825].
- 2-octadecanoyl-sn-glycerol 3-phosphate + H2O → Glycerol 3-phosphate + 2 H+ + Octadecanoate (n-C18:0) in the cytosol. Lysophospholipase L2 (2-acylglycerophosphotidate, n-C18:0) (EC 3.1.1.5), encoded by pldB [b3825].
- 2-octadec-11-enoyl-sn-glycerol 3-phosphate + H2O → Glycerol 3-phosphate + 2 H+ + Octadecenoate (n-C18:1) in the cytosol. Lysophospholipase L2 (2-acylglycerophosphotidate, n-C18:1), encoded by pldB [b3825].
- 2-dodecanoyl-sn-glycerol 3-phosphate + H2O → Dodecanoate (n-C12:0) + Glycerol 3-phosphate + 2 H+ in the cytosol. Lysophospholipase L2 (2-acylglycerophosphotidate, n-C12:0) (EC 3.1.1.5), encoded by pldB [b3825].
- H2O + Phosphatidylethanolamine (dihexadec-9enoyl, n-C16:1) → 1-Acyl-sn-glycero-3-phosphoethanolamine (n-C16:1) + H+ + Hexadecenoate (n-C16:1) in the periplasm. Phospholipase A2 (phosphatidylethanolamine, n-C16:1) (periplasm), encoded by pldA [b3821].
- 1-Acyl-sn-glycero-3-phosphoethanolamine (n-C16:1) + H2O → Sn-Glycero-3-phosphoethanolamine + H+ + Hexadecenoate (n-C16:1) in the periplasm. Lysophospholipase L1 (2-acylglycerophosphoethanolamine, n-C16:1) (periplasm), encoded by tesA [b0494].
- H2O + Phosphatidylethanolamine (dioctadecanoyl, n-C18:0) → 1-Acyl-sn-glycero-3-phosphoethanolamine (n-C18:0) + H+ + Octadecanoate (n-C18:0) in the periplasm. Phospholipase A2 (phosphatidylethanolamine, n-C18:0) (periplasm), encoded by pldA [b3821].
- 1-Acyl-sn-glycero-3-phosphoethanolamine (n-C18:0) + H2O → Sn-Glycero-3-phosphoethanolamine + H+ + Octadecanoate (n-C18:0) in the periplasm. Lysophospholipase L1 (2-acylglycerophosphoethanolamine, n-C18:0) (periplasm), encoded by tesA [b0494].
- H+ + Phosphate + Cis-tetradec-7-enoyl-[acyl-carrier protein] (n-C14:1) → Acyl carrier protein + Tetradecanoyl-phosphate (n-C14:1) in the cytosol. Acyl-(acyl carrier protein):phosphate acyltransferase (C14:1), encoded by acpP [b1094] and plsX [b1090].
- H2O + Tetradecanoyl-phosphate (n-C14:1) → 2 H+ + Phosphate + Tetradecenoate (n-C14:1) in the cytosol. Acylphosphatase (C14:1), encoded by yccX [b0968].
- H+ + Cis-hexadec-9-enoyl-[acyl-carrier protein] (n-C16:1) + Phosphate → Acyl carrier protein + Hexadecanoyl-phosphate (n-C16:1) in the cytosol. Acyl-(acyl carrier protein):phosphate acyltransferase (C16:1), encoded by acpP [b1094] and plsX [b1090].
- H2O + Hexadecanoyl-phosphate (n-C16:1) → 2 H+ + Hexadecenoate (n-C16:1) + Phosphate in the cytosol. Acylphosphatase (C16:1), encoded by yccX [b0968].
- H+ + Octadecanoyl-ACP (n-C18:0ACP) + Phosphate → Acyl carrier protein + Octadecanoyl-phosphate (n-C18:0) in the cytosol. Acyl-(acyl carrier protein):phosphate acyltransferase (C18:0), encoded by acpP [b1094] and plsX [b1090].
- H2O + Octadecanoyl-phosphate (n-C18:0) → 2 H+ + Octadecanoate (n-C18:0) + Phosphate in the cytosol. Acylphosphatase (C18:0), encoded by yccX [b0968].
- Dodecanoyl-ACP (n-C12:0ACP) + H+ + Phosphate → Acyl carrier protein + Dodecanoly-phosphate (n-C12:0) in the cytosol. Acyl-(acyl carrier protein):phosphate acyltransferase (C12:0), encoded by acpP [b1094] and plsX [b1090].
- Dodecanoly-phosphate (n-C12:0) + H2O → Dodecanoate (n-C12:0) + 2 H+ + Phosphate in the cytosol. Acylphosphatase (C12:0), encoded by yccX [b0968].
- H+ + Palmitoyl-ACP (n-C16:0ACP) + Phosphate → Acyl carrier protein + Hexadecanoyl-phosphate (n-C16:0) in the cytosol. Acyl-(acyl carrier protein):phosphate acyltransferase (C16:0), encoded by acpP [b1094] and plsX [b1090].
- H2O + Hexadecanoyl-phosphate (n-C16:0) → 2 H+ + Hexadecanoate (n-C16:0) + Phosphate in the cytosol. Acylphosphatase (C16:0), encoded by yccX [b0968].
- H+ + Cis-octadec-11-enoyl-[acyl-carrier protein] (n-C18:1) + Phosphate → Acyl carrier protein + Octadecanoyl-phosphate (n-C18:1) in the cytosol. Acyl-(acyl carrier protein):phosphate acyltransferase (C18:1), encoded by acpP [b1094] and plsX [b1090].
- H2O + Octadecanoyl-phosphate (n-C18:1) → 2 H+ + Octadecenoate (n-C18:1) + Phosphate in the cytosol. Acylphosphatase (C18:1), encoded by yccX [b0968].
- H+ + Myristoyl-ACP (n-C14:0ACP) + Phosphate → Acyl carrier protein + Tetradecanoyl-phosphate (n-C14:0) in the cytosol. Acyl-(acyl carrier protein):phosphate acyltransferase (C14:0), encoded by acpP [b1094] and plsX [b1090].
- H2O + Tetradecanoyl-phosphate (n-C14:0) → 2 H+ + Phosphate + Tetradecanoate (n-C14:0) in the cytosol. Acylphosphatase (C14:0), encoded by yccX [b0968].

Subsystem: Glycerophospholipid metabolism